Nucleotide interconversion in Escherichia coli 2872000
Subsystem of AGORA2 Escherichia coli 2872000, a genome-scale metabolic model of Escherichia coli 2872000, version 2.01. It holds 83 reactions and 72 genes.

1. Adenylate Kinase, EC 2.7.4.3
   AMP + ATP <-> 2 ADP  (cytosol)
   Genes: 1116033.3.515_17.peg

2. Adentylate Kinase (GTP), EC 2.7.4.10, 2.7.4.4
   AMP + GTP <-> ADP + GDP  (cytosol)
   Genes: 1116033.3.515_17.peg

3. Adenylate Cyclase, EC 4.6.1.1
   ATP -> 3,5-cyclic AMP(1-) + Diphosphate  (cytosol)
   Genes: (EC2872000_RS18280 or EC2872000_RS22145 or WP_001705570.1) or (EC2872000_RS18280 or EC2872000_RS22145 or WP_001705570.1)

4. 3, 5-Cyclic-Nucleotide Phosphodiesterase, EC 3.1.4.17, 3.1.4.53
   3,5-cyclic AMP(1-) + H2O -> AMP + H+  (cytosol)
   Genes: EC2872000_RS18170

5. ADPribose Diphosphatase, EC 3.6.1.13
   ADPribose + H2O -> AMP + 2 H+ + alpha-D-Ribose 5-phosphate  (cytosol)
   Genes: EC2872000_RS18180

6. AMP nucleosidase, EC 3.2.2.4
   AMP + H2O -> Adenine + alpha-D-Ribose 5-phosphate  (cytosol)
   Genes: WP_071607296.1 or EC2872000_RS11685

7. adenine deaminase, EC 3.5.4.2
   Adenine + H2O + H+ -> Hypoxanthine + Ammonium  (cytosol)
   Genes: WP_001065718.1 or EC2872000_RS11355

8. hypoxanthine dehydrogenase, EC 1.17.1.4
   H2O + Hypoxanthine + NAD+ -> H+ + NADH + Xanthine  (cytosol)
   Genes: EC2872000_RS01780 or EC2872000_RS16670 or EC2872000_RS16675 or EC2872000_RS16680

9. Purine-Nucleoside Phosphorylase (Xanthosine), EC 2.4.2.-, 2.4.2.1
   phosphate + xanthosine <-> alpha-D-Ribose 1-phosphate + Xanthine  (cytosol)
   Genes: EC2872000_RS25360 or EC2872000_RS14200 or (WP_000224877.1 or WP_000084573.1)

10. Purine-Nucleoside Phosphorylase (Adenosine), EC 2.4.2.1
   Adenosine + phosphate <-> Adenine + alpha-D-Ribose 1-phosphate  (cytosol)
   Genes: EC2872000_RS25360 or EC2872000_RS14200 or (WP_000084573.1 or WP_000224877.1)

11. Ap4A hydrolase, EC 3.6.1.41
   P(1),P(4)-bis(5-adenosyl) tetraphosphate(4-) + H2O -> 2 ADP + 2 H+  (cytosol)
   Genes: EC2872000_RS00200

12. 3, 5-Bisphosphate Nucleotidase, EC 3.1.3.7, 3.1.3.97
   H2O + adenosine 3,5-bismonophosphate(4-) -> AMP + phosphate  (cytosol)
   Genes: EC2872000_RS24265 or WP_001241872.1

13. 3,5-Cyclic-nucleotide 5-nucleotidohydrolase
   3,5-Cyclic nucleotide + H2O <-> Nucleoside 5-phosphate  (cytosol)
   Genes: EC2872000_RS18170

14. ATPcytidine 5-Phosphotransferase, EC 2.7.1.213, 2.7.1.48
   ATP + Cytidine -> ADP + CMP + H+  (cytosol)
   Genes: EC2872000_RS12010 or WP_001295424.1 or (WP_001655769.1 or EC2872000_RS16370)

15. cytidine kinase (GTP), EC 2.7.1.213, 2.7.1.48
   Cytidine + GTP -> CMP + GDP + H+  (cytosol)
   Genes: EC2872000_RS12010 or WP_001295424.1 or (EC2872000_RS16370 or WP_001655769.1)

16. Cytidylate Kinase (CMP), EC 2.7.4.14, 2.7.4.25
   ATP + CMP <-> ADP + CDP  (cytosol)
   Genes: WP_000125016.1 or EC2872000_RS05475

17. adenylate kinase (CTP)
   AMP + CTP <-> ADP + CDP  (cytosol)
   Genes: 1116033.3.515_17.peg

18. Nucleoside-Diphosphate Kinase (ATP:CDP), EC 2.7.4.6
   ATP + CDP <-> ADP + CTP  (cytosol)
   Genes: EC2872000_RS14755 or WP_000963837.1

19. dCTP deaminase, EC 3.5.4.13
   CTP + H2O + H+ -> Ammonium + UTP  (cytosol)
   Genes: EC2872000_RS12005

20. CTP Synthase (NH3), EC 6.3.4.2
   ATP + Ammonium + UTP -> ADP + CTP + 2 H+ + phosphate  (cytosol)
   Genes: EC2872000_RS16235 or (EC2872000_RS18890 or WP_001705468.1)

21. ribonucleoside-triphosphate reductase (CTP), EC 1.17.4.2
   CTP + Reduced thioredoxin -> dCTP + H2O + Oxidized thioredoxin  (cytosol)
   Genes: EC2872000_RS24365

22. adenylate kinase (dCTP)
   AMP + dCTP <-> ADP + dCDP  (cytosol)
   Genes: 1116033.3.515_17.peg

23. Cytidylate Kinase (dCMP), EC 2.7.4.13, 2.7.4.14, 2.7.4.25
   ATP + dCMP <-> ADP + dCDP  (cytosol)
   Genes: WP_000125016.1 or EC2872000_RS05475

24. Nucleoside-Diphosphate Kinase (ATP:dCDP), EC 2.7.4.6
   ATP + dCDP <-> ADP + dCTP  (cytosol)
   Genes: EC2872000_RS14755 or WP_000963837.1

25. dCTP deaminase, EC 3.5.4.13
   dCTP + H2O + H+ -> dUTP + Ammonium  (cytosol)
   Genes: EC2872000_RS12005

26. adenylate kinase (dUTP)
   AMP + dUTP <-> ADP + dUDP  (cytosol)
   Genes: 1116033.3.515_17.peg

27. Nucleoside-Diphosphate Kinase (ATP:dUDP), EC 2.7.4.6
   ATP + dUDP <-> ADP + dUTP  (cytosol)
   Genes: EC2872000_RS14755 or WP_000963837.1

28. ATP:dUMP Phosphotransferase, EC 3.2.1.18
   ATP + dUMP <-> ADP + dUDP  (cytosol)
   Genes: WP_001295237.1 or EC2872000_RS23595 or EC2872000_RS21445

29. UTPcytidine 5-phosphotransferase, EC 2.7.1.48
   Cytidine + UTP -> CMP + H+ + UDP  (cytosol)
   Genes: EC2872000_RS12010 or WP_001295424.1 or (EC2872000_RS16370 or WP_001655769.1)

30. Nucleoside-Diphosphate Kinase (ATP:UDP), EC 2.7.4.6
   ATP + UDP <-> ADP + UTP  (cytosol)
   Genes: 1116033.3.2910_16.peg

31. ribonucleoside-triphosphate reductase (UTP), EC 1.17.4.2
   Reduced thioredoxin + UTP -> dUTP + H2O + Oxidized thioredoxin  (cytosol)
   Genes: EC2872000_RS24365

32. Uridine triphosphate:AMP phosphotransferase, EC 2.7.4.10
   AMP + UTP <-> ADP + UDP  (cytosol)
   Genes: 1116033.3.515_17.peg

33. Ribonucleoside-Diphosphate Reductase (CDP), EC 1.17.4.1
   CDP + Reduced thioredoxin -> dCDP + H2O + Oxidized thioredoxin  (cytosol)
   Genes: EC2872000_RS13280 or (EC2872000_RS15655 and EC2872000_RS15650 and EC2872000_RS15660) or EC2872000_RS13275

34. Deoxyguanylate Kinase (dGMP:ATP), EC 2.7.4.12, 2.7.4.13, 2.7.4.8
   ATP + dGMP <-> ADP + dGDP  (cytosol)
   Genes: (WP_001295237.1 or EC2872000_RS23595 or EC2872000_RS21445) or (EC2872000_RS23595 or EC2872000_RS21445 or WP_001295237.1)

35. adenylate kinase (dGTP)
   AMP + dGTP <-> ADP + dGDP  (cytosol)
   Genes: 1116033.3.515_17.peg

36. Nucleoside-Diphosphate Kinase (ATP:dGDP), EC 2.7.4.6
   ATP + dGDP <-> ADP + dGTP  (cytosol)
   Genes: EC2872000_RS14755 or WP_000963837.1

37. Nucleoside triphosphate tripolyhydrolase, EC 3.1.5.1
   dGTP + H2O -> Deoxyguanosine + triphosphate(5-)  (cytosol)
   Genes: WP_000057067.1

38. adenylate kinase (Inorganic triphosphate), EC 2.7.4.3
   AMP + triphosphate(5-) <-> ADP + Diphosphate  (cytosol)
   Genes: EC2872000_RS02600 or WP_001220233.1

39. Deoxyuridine Kinase (ATP:Deoxyuridine), EC 2.7.1.145, 2.7.1.21
   ATP + Deoxyuridine -> ADP + dUMP + H+  (cytosol)
   Genes: (WP_000068089.1 or EC2872000_RS07595) or WP_001173676.1

40. Thymidylate Synthase, EC 2.1.1.45
   dUMP + 5,10-Methylenetetrahydrofolate -> 7,8-Dihydrofolate + dTMP  (cytosol)
   Genes: 1116033.3.3255_20.peg

41. DTMP Kinase, EC 2.7.4.12, 2.7.4.13, 2.7.4.9
   ATP + dTMP -> ADP + dTDP  (cytosol)
   Genes: WP_001257000.1 or EC2872000_RS06500

42. adenylate kinase (dTTP)
   AMP + dTTP <-> ADP + dTDP  (cytosol)
   Genes: 1116033.3.515_17.peg

43. Nucleoside-Diphosphate Kinase (ATP:dTDP), EC 2.7.4.6
   ATP + dTDP <-> ADP + dTTP  (cytosol)
   Genes: EC2872000_RS14755 or WP_000963837.1

44. Deoxyuridine Phosphorylase, EC 2.4.2.1, 2.4.2.2, 2.4.2.3, 2.4.2.4
   Deoxyuridine + phosphate <-> 2-Deoxy-D-ribose 1-phosphate + uracil  (cytosol)
   Genes: EC2872000_RS25360 or (WP_000224877.1 or WP_000084573.1)

45. guanosine-5-triphosphate,3-diphosphate diphosphatase, EC 3.6.1.40
   Guanosine 3-diphosphate 5-triphosphate + H2O -> H+ + phosphate + Guanosine 3,5-bis(diphosphate)  (cytosol)
   Genes: EC2872000_RS22000 or WP_001299253.1

46. guanosine-3,5-bis(diphosphate) 3-diphosphatase, EC 3.1.7.2
   H2O + Guanosine 3,5-bis(diphosphate) -> GDP + Diphosphate  (cytosol)
   Genes: EC2872000_RS16255 or EC2872000_RS21455

47. Inosine hydrolase, EC 3.2.2.8
   H2O + Inosine -> Hypoxanthine + D-ribose  (cytosol)
   Genes: EC2872000_RS00075 or EC2872000_RS12900

48. Nucleoside-Diphosphate Kinase (ATP:GDP), EC 2.7.4.6
   ATP + GDP <-> ADP + GTP  (cytosol)
   Genes: EC2872000_RS14755 or WP_000963837.1

49. Nucleoside-Diphosphate Kinase (ATP:DIDP), EC 2.7.4.6
   ATP + dIDP <-> ADP + dITP(4-)  (cytosol)
   Genes: WP_000963837.1

50. ATP:nucleoside-phosphate phosphotransferase
   ATP + Nucleoside phosphate <-> ADP + Nucleoside diphosphate  (cytosol)
   Genes: WP_001295237.1 or EC2872000_RS23595 or EC2872000_RS21445

51. 5-Nucleotidase (dAMP), EC 3.1.3.5, 3.1.3.89
   dAMP(2-) + H2O -> 2-deoxyadenosine + phosphate  (cytosol)
   Genes: EC2872000_RS02630

52. Deoxyadenosine Deaminase, EC 3.5.4.4
   2-deoxyadenosine + H2O + H+ -> Deoxyinosine + Ammonium  (cytosol)
   Genes: EC2872000_RS09570 or WP_000567490.1

53. 5-Nucleotidase (AMP), EC 3.1.3.5
   AMP + H2O -> Adenosine + phosphate  (cytosol)
   Genes: EC2872000_RS02630

54. Adenosine Kinase, EC 2.7.1.20, 2.7.1.74
   Adenosine + ATP -> ADP + AMP + H+  (cytosol)
   Genes: WP_001269520.1 or EC2872000_RS00475

55. 5-Nucleotidase (dGMP), EC 3.1.3.5, 3.1.3.89
   dGMP + H2O -> Deoxyguanosine + phosphate  (cytosol)
   Genes: EC2872000_RS02630

56. 3, 5-Cyclic-Nucleotide Phosphodiesterase, EC 3.1.4.17, 3.1.4.35
   3,5-cyclic GMP(1-) + H2O -> GMP + H+  (cytosol)
   Genes: EC2872000_RS18170

57. Guanylate Kinase (GMP:ATP), EC 2.7.4.8
   ATP + GMP <-> ADP + GDP  (cytosol)
   Genes: (WP_001295237.1 or EC2872000_RS23595 or EC2872000_RS21445) or (WP_001295237.1 or EC2872000_RS21445 or EC2872000_RS23595)

58. guanylate kinase (GMPdATP), EC 2.7.4.8
   dATP + GMP <-> dADP + GDP  (cytosol)
   Genes: EC2872000_RS23595 or EC2872000_RS21445 or WP_001295237.1

59. adenylate kinase (dATP)
   AMP + dATP <-> ADP + dADP  (cytosol)
   Genes: 1116033.3.515_17.peg

60. Nucleoside-Diphosphate Kinase (ATP:dADP), EC 2.7.4.6
   ATP + dADP <-> ADP + dATP  (cytosol)
   Genes: EC2872000_RS14755 or WP_000963837.1

61. ATP:AMP Phosphotransferase Ec:2.7.4.11
   ATP + dAMP(2-) <-> ADP + dADP  (cytosol)
   Genes: EC2872000_RS02600 or WP_001220233.1

62. GMP Reductase, EC 1.7.1.7
   GMP + 2 H+ + NADPH -> IMP + NADP+ + Ammonium  (cytosol)
   Genes: 1116033.3.93.peg

63. Adenylosuccinate Synthase, EC 6.3.4.4
   L-aspartate + GTP + IMP -> N6-(1,2-Dicarboxyethyl)-AMP + GDP + 2 H+ + phosphate  (cytosol)
   Genes: 1116033.3.4770.peg

64. IMP Dehydrogenase, EC 1.1.1.205
   H2O + IMP + NAD+ -> H+ + NADH + Xanthosine 5-phosphate  (cytosol)
   Genes: 1116033.3.2899_19.peg

65. GMP Synthase, EC 6.3.5.2
   ATP + L-glutamine + H2O + Xanthosine 5-phosphate -> AMP + L-glutamate + GMP + 2 H+ + Diphosphate  (cytosol)
   Genes: 1116033.3.2900_17.peg

66. 5-Nucleotidase (GMP), EC 3.1.3.5
   GMP + H2O -> Guanosine + phosphate  (cytosol)
   Genes: EC2872000_RS02630

67. Guanosine ribohydrolase, EC 3.2.2.1
   Guanosine + H2O -> Guanine + D-ribose  (cytosol)
   Genes: EC2872000_RS00075 or EC2872000_RS12900

68. guanosine kinase, EC 2.7.1.73
   ATP + Guanosine -> ADP + GMP + H+  (cytosol)
   Genes: EC2872000_RS02615

69. Guanosine Aminohydrolase, EC 3.5.4.15
   Guanosine + H2O + H+ <-> Ammonium + xanthosine  (cytosol)
   Genes: EC2872000_RS11825

70. Xanthosine hydrolase, EC 3.2.2.8
   H2O + xanthosine -> D-ribose + Xanthine  (cytosol)
   Genes: EC2872000_RS12900 or EC2872000_RS00075

71. 5-Nucleotidase (XMP), EC 3.1.3.5
   H2O + Xanthosine 5-phosphate -> phosphate + xanthosine  (cytosol)
   Genes: EC2872000_RS02630

72. Ribonucleoside-Diphosphate Reductase (ADP), EC 1.17.4.1
   ADP + Reduced thioredoxin -> dADP + H2O + Oxidized thioredoxin  (cytosol)
   Genes: EC2872000_RS13280 or (EC2872000_RS15655 and EC2872000_RS15660 and EC2872000_RS15650) or EC2872000_RS13275

73. Ribonucleoside-Diphosphate Reductase (GDP), EC 1.17.4.1
   GDP + Reduced thioredoxin -> dGDP + H2O + Oxidized thioredoxin  (cytosol)
   Genes: EC2872000_RS13280 or (EC2872000_RS15655 and EC2872000_RS15660 and EC2872000_RS15650) or EC2872000_RS13275

74. Ribonucleoside-Diphosphate Reductase (UDP), EC 1.17.4.1
   Reduced thioredoxin + UDP -> dUDP + H2O + Oxidized thioredoxin  (cytosol)
   Genes: EC2872000_RS13280 or (EC2872000_RS15655 and EC2872000_RS15660 and EC2872000_RS15650) or EC2872000_RS13275

75. ribonucleoside-triphosphate reductase (ATP), EC 1.17.4.2
   ATP + Reduced thioredoxin -> dATP + H2O + Oxidized thioredoxin  (cytosol)
   Genes: EC2872000_RS24365

76. ribonucleoside-triphosphate reductase (GTP), EC 1.17.4.2
   GTP + Reduced thioredoxin -> dGTP + H2O + Oxidized thioredoxin  (cytosol)
   Genes: EC2872000_RS24365

77. Sulfate Adenylyltransferase, EC 2.7.7.4
   ATP + H+ + sulfate -> 5-adenylyl sulfate(2-) + Diphosphate  (cytosol)
   Genes: 1116033.3.3159_9.peg or 1116033.3.3160_10.peg

78. Adenylyl-Sulfate Kinase, EC 2.7.1.25
   5-adenylyl sulfate(2-) + ATP -> ADP + H+ + Phosphoadenosine phosphosulfate  (cytosol)
   Genes: 1116033.3.3158.peg

79. 3, 5-Bisphosphate Nucleotidase (Paps), EC 3.1.3.7
   H2O + Phosphoadenosine phosphosulfate -> 5-adenylyl sulfate(2-) + phosphate  (cytosol)
   Genes: WP_001241872.1

80. Thymidine Kinase (ATP:Thymidine), EC 2.7.1.145, 2.7.1.21
   ATP + Thymidine -> ADP + dTMP + H+  (cytosol)
   Genes: (EC2872000_RS07595 or WP_000068089.1) or WP_001173676.1

81. UMP Kinase, EC 2.7.4.14, 2.7.4.22, 2.7.4.4
   ATP + UMP <-> ADP + UDP  (cytosol)
   Genes: (EC2872000_RS02600 or WP_001220233.1) or (EC2872000_RS21445 or EC2872000_RS23595 or WP_001295237.1)

82. ITPcytidine 5-phosphotransferase, EC 2.7.4.14
   Cytidine + ITP(3-) -> CMP + H+ + IDP(3-)  (cytosol)
   Genes: (WP_000125016.1 or EC2872000_RS05475) or (EC2872000_RS16370 or WP_001655769.1)

83. Nucleoside-Diphosphate Kinase (ATP:IDP), EC 2.7.4.6
   ATP + IDP(3-) <-> ADP + ITP(3-)  (cytosol)
   Genes: EC2872000_RS14755 or WP_000963837.1

Genes: WP_001065718.1, EC2872000_RS11355, 1116033.3.515_17.peg, EC2872000_RS02600, WP_001220233.1, EC2872000_RS18280, EC2872000_RS22145, WP_001705570.1, WP_001269520.1, EC2872000_RS00475, EC2872000_RS18180, 1116033.3.3158.peg, 1116033.3.4770.peg, WP_071607296.1, EC2872000_RS11685, EC2872000_RS00200, EC2872000_RS24265, WP_001241872.1, EC2872000_RS18170, EC2872000_RS16235, EC2872000_RS18890, WP_001705468.1, EC2872000_RS12010, WP_001295424.1, WP_001655769.1, EC2872000_RS16370, WP_000125016.1, EC2872000_RS05475, EC2872000_RS09570, WP_000567490.1, EC2872000_RS12005, WP_001295237.1, EC2872000_RS23595, EC2872000_RS21445, WP_001257000.1, EC2872000_RS06500, WP_000068089.1, EC2872000_RS07595, WP_001173676.1, EC2872000_RS25360, WP_000224877.1, WP_000084573.1, 1116033.3.93.peg, 1116033.3.2900_17.peg, EC2872000_RS00075, EC2872000_RS12900, EC2872000_RS02615, EC2872000_RS22000, WP_001299253.1, EC2872000_RS01780, EC2872000_RS16670, EC2872000_RS16675, EC2872000_RS16680, 1116033.3.2899_19.peg, EC2872000_RS14755, WP_000963837.1, 1116033.3.2910_16.peg, EC2872000_RS02630, WP_000057067.1, EC2872000_RS16255, EC2872000_RS21455, EC2872000_RS14200, EC2872000_RS13280, EC2872000_RS15655, EC2872000_RS15660, EC2872000_RS15650, EC2872000_RS13275, EC2872000_RS24365, 1116033.3.3159_9.peg, 1116033.3.3160_10.peg, 1116033.3.3255_20.peg, EC2872000_RS11825